# Bacterial chemotaxis - Mycolicibacterium smegmatis INHR2
KEGG pathway msh02030
Organism: Mycolicibacterium smegmatis INHR2 (Prokaryotes > Bacteria > Actinomycetota > Mycolicibacterium)
Genes are placed on KEGG's reference pathway by orthology. The organism may not use every step.
Class: Cellular Processes > Cell motility

Interactions and regulation (reference wiring, genes placed by orthology):
* Key: -> activation, -| inhibition, => induced expression, =| repressed expression, --- binding, -+- dissociation, ..> indirect effect, -/- lost interaction, ... state change.
* D-Ribose -> LI98_17910 [rbsB] group (LI98_17910 [rbsB], LI98_17915 [rbsB], LI98_15410 [rbsB], LI98_20695 [rbsB], LI98_06850 [rbsB])

Genes:
* LI98_17910: LacI family transcriptional regulator [K10439]
* LI98_17915: LacI family transcriptional regulator [K10439]
* LI98_15410: sugar ABC transporter substrate-binding protein [K10439]
* LI98_20695: sugar ABC transporter substrate-binding protein [K10439]
* LI98_06850: ribose ABC transporter substrate-binding protein [K10439]
* LI98_27445: hypothetical protein [K03412; EC 3.1.1.61, 3.5.1.44]
* LI98_27450: chemotaxis protein CheB [K03412; EC 3.1.1.61, 3.5.1.44]
* LI98_27460: chemotaxis protein CheR [K13924; EC 2.1.1.80, 3.1.1.61]
